A KEGG organism pathway
Organism: Klebsiella pneumoniae subsp. pneumoniae ATCC 43816 KPPR1 (Prokaryotes > Bacteria > Enterobacteria > Klebsiella)
Genes are placed on KEGG's reference pathway by orthology. The organism may not use every step.

[Reaction sequence 1 (genes listed for only part of it)]
1) Sulfur-carrier protein => Adenylyl-[sulfur-carrier protein]. Sulfur-carrier protein + ATP <=> Adenylyl-[sulfur-carrier protein] + Diphosphate (R07459, EC 2.7.7.73). Catalysed by sulfur carrier protein ThiS adenylyltransferase: thiF (VK055_3100).
2) Adenylyl-[sulfur-carrier protein] => Thiocarboxy-[sulfur-carrier protein]. [Enzyme]-S-sulfanylcysteine + Adenylyl-[sulfur-carrier protein] + Reduced acceptor <=> AMP + Thiocarboxy-[sulfur-carrier protein] + [Enzyme]-cysteine + Acceptor (R07461, EC 2.8.1.4). Catalysed by tRNA uracil 4-sulfurtransferase: thiI (VK055_2179).
3) New starting compound: L-Tyrosine => Iminoglycine. L-Tyrosine + S-Adenosyl-L-methionine + Reduced acceptor <=> Iminoglycine + 4-Cresol + 5'-Deoxyadenosine + L-Methionine + Acceptor (R10246, EC 4.1.99.19). Catalysed by 2-iminoacetate synthase: thiH (VK055_3103).
4) 1-Deoxy-D-xylulose 5-phosphate + Iminoglycine + Thiocarboxy-[sulfur-carrier protein] => 2-[(2R,5Z)-2-Carboxy-4-methylthiazol-5(2H)-ylidene]ethyl phosphate. 1-Deoxy-D-xylulose 5-phosphate + Iminoglycine + Thiocarboxy-[sulfur-carrier protein] <=> 2-[(2R,5Z)-2-Carboxy-4-methylthiazol-5(2H)-ylidene]ethyl phosphate + Sulfur-carrier protein + 2 H2O (R10247, EC 2.8.1.10). Catalysed by thiazole synthase: VK055_3102.
5) 2-[(2R,5Z)-2-Carboxy-4-methylthiazol-5(2H)-ylidene]ethyl phosphate => 2-(2-Carboxy-4-methylthiazol-5-yl)ethyl phosphate. Reaction R09977. No gene is listed for this step.
6) New starting compound: Aminoimidazole ribotide => 4-Amino-2-methyl-5-(phosphooxymethyl)pyrimidine. Aminoimidazole ribotide + S-Adenosyl-L-methionine <=> 4-Amino-2-methyl-5-(phosphooxymethyl)pyrimidine + 5'-Deoxyadenosine + L-Methionine + Formate + CO (R03472, EC 4.1.99.17). Catalysed by phosphomethylpyrimidine synthase: thiC (VK055_3098).
7) 4-Amino-2-methyl-5-(phosphooxymethyl)pyrimidine => 4-Amino-5-hydroxymethyl-2-methylpyrimidine diphosphate. ATP + 4-Amino-2-methyl-5-(phosphooxymethyl)pyrimidine <=> ADP + 4-Amino-5-hydroxymethyl-2-methylpyrimidine diphosphate (R04509, EC 2.7.4.7). Catalysed by hydroxymethylpyrimidine/phosphomethylpyrimidine kinase: thiD (VK055_4976).
8) 4-Amino-5-hydroxymethyl-2-methylpyrimidine diphosphate + 2-(2-Carboxy-4-methylthiazol-5-yl)ethyl phosphate => Thiamin monophosphate. 4-Amino-5-hydroxymethyl-2-methylpyrimidine diphosphate + 2-(2-Carboxy-4-methylthiazol-5-yl)ethyl phosphate <=> Thiamin monophosphate + Diphosphate + CO2 (R10712, EC 2.5.1.3). Catalysed by thiamine-phosphate pyrophosphorylase: thiE (VK055_3099).
9) Thiamin monophosphate => Thiamin diphosphate. ATP + Thiamin monophosphate <=> ADP + Thiamin diphosphate (R00617, EC 2.7.4.16). Catalysed by thiamine-monophosphate kinase: thiL (VK055_2185).

[Reaction sequence 2]
1) 5-(2-Hydroxyethyl)-4-methylthiazole => 4-Methyl-5-(2-phosphooxyethyl)thiazole. ATP + 5-(2-Hydroxyethyl)-4-methylthiazole <=> ADP + 4-Methyl-5-(2-phosphooxyethyl)thiazole (R04448, EC 2.7.1.50). Catalysed by hydroxyethylthiazole kinase: thiM (VK055_4975).
2) New starting compound: 4-Amino-5-hydroxymethyl-2-methylpyrimidine => 4-Amino-2-methyl-5-(phosphooxymethyl)pyrimidine. ATP + 4-Amino-5-hydroxymethyl-2-methylpyrimidine <=> ADP + 4-Amino-2-methyl-5-(phosphooxymethyl)pyrimidine (R03471, EC 2.7.1.49). Catalysed by hydroxymethylpyrimidine/phosphomethylpyrimidine kinase: thiD.
3) 4-Amino-2-methyl-5-(phosphooxymethyl)pyrimidine => 4-Amino-5-hydroxymethyl-2-methylpyrimidine diphosphate. Reaction R04509 (thiD), as in step 7 of reaction sequence 1.
4) 4-Amino-5-hydroxymethyl-2-methylpyrimidine diphosphate + 4-Methyl-5-(2-phosphooxyethyl)thiazole => Thiamin monophosphate. 4-Amino-5-hydroxymethyl-2-methylpyrimidine diphosphate + 4-Methyl-5-(2-phosphooxyethyl)thiazole <=> Diphosphate + Thiamin monophosphate (R03223, EC 2.5.1.3). Catalysed by thiamine-phosphate pyrophosphorylase: thiE.

[Further reactions]
Thiamin monophosphate => Thiamine. Thiamin monophosphate + H2O <=> Thiamine + Orthophosphate (R02135, EC 3.1.3.1, 3.1.3.100). Catalysed by alkaline phosphatase: phoA (VK055_2229); ribosome biogenesis GTPase / thiamine phosphate phosphatase: rsgA (VK055_2907).
Thiamin diphosphate => Thiamin monophosphate. Thiamin diphosphate + H2O <=> Thiamin monophosphate + Orthophosphate (R00615, EC 3.6.1.-). Catalysed by ribosome biogenesis GTPase / thiamine phosphate phosphatase: rsgA.
Thiamin diphosphate => Thiamin triphosphate. Thiamin diphosphate + ADP <=> Thiamin triphosphate + AMP (R11319, EC 2.7.4.3). Catalysed by adenylate kinase: adk (VK055_2093).
Thiamine => 4-Amino-5-hydroxymethyl-2-methylpyrimidine + 5-(2-Hydroxyethyl)-4-methylthiazole. Thiamine + H2O <=> 4-Amino-5-hydroxymethyl-2-methylpyrimidine + 5-(2-Hydroxyethyl)-4-methylthiazole + H+ (R02133, EC 3.5.99.2). Catalysed by thiaminase (transcriptional activator TenA): VK055_0691.
Thiamine => Thiamin monophosphate. ATP + Thiamine <=> ADP + Thiamin monophosphate (R02134, EC 2.7.1.89). Catalysed by thiamine kinase: VK055_1362.
4-Amino-5-aminomethyl-2-methylpyrimidine => 4-Amino-5-hydroxymethyl-2-methylpyrimidine. 4-Amino-5-aminomethyl-2-methylpyrimidine + H2O <=> 4-Amino-5-hydroxymethyl-2-methylpyrimidine + Ammonia (R09993, EC 3.5.99.2). Catalysed by thiaminase (transcriptional activator TenA): VK055_0691.
D-Glyceraldehyde 3-phosphate + Pyruvate => 1-Deoxy-D-xylulose 5-phosphate. Pyruvate + D-Glyceraldehyde 3-phosphate <=> 1-Deoxy-D-xylulose 5-phosphate + CO2 (R05636, EC 2.2.1.7). Catalysed by 1-deoxy-D-xylulose-5-phosphate synthase: dxs (VK055_2182).
[Enzyme]-cysteine + L-Cysteine => [Enzyme]-S-sulfanylcysteine. [Enzyme]-cysteine + L-Cysteine <=> [Enzyme]-S-sulfanylcysteine + L-Alanine (R07460, EC 2.8.1.7). Catalysed by cysteine desulfurase: iscS (VK055_4639).

The pathway described above: Thiamine metabolism - Klebsiella pneumoniae subsp. pneumoniae ATCC 43816 KPPR1
KEGG pathway kpt00730
Class: Metabolism > Metabolism of cofactors and vitamins

[Modules complete in this genome]
Thiamine biosynthesis, prokaryotes, AIR (+ DXP/tyrosine) => TMP/TPP (M00127)
Thiamine salvage pathway, HMP/HET => TMP (M00899)
